One subsystem of 1538463.5 (emmamglass/ProbioticsAndWomensHealth), a genome-scale metabolic model of Nocardia donostiensis: 8 reactions and 6 genes.
The model file names no subsystems; reactions are grouped by the subsystem or pathway that their identifiers have in BiGG, VMH, KEGG or MetaCyc, so a group may be only a fragment of its pathway.
Gene identifiers with a prefix, such as sals:SLNWT_2071, appear to be sequence matches in KEGG and can belong to other species.

1. (+)-Epi-Isozizaene,Nadph:Oxygen Oxidoreductase (5S-Hydroxylating), EC 1.14.13.106
   epi-Isozizaene + NADPH + O2 + H+ <=> (5S)-Albaflavenol + H2O + NADP  (cytosol)
   Genes: sals:SLNWT_2071 or sky:D0C37_09630 or salf:SMD44_05800

2. (5S)-Albaflavenol,Nadph:Oxygen 5-Oxidoreductase, EC 1.14.13.106
   NADPH + O2 + H+ + (5S)-Albaflavenol <=> Albaflavenone + 2 H2O + NADP  (cytosol)
   Genes: sals:SLNWT_2071 or sky:D0C37_09630 or salf:SMD44_05800

3. (5R)-Albaflavenol,Nadph:Oxygen 5-Oxidoreductase, EC 1.14.13.106
   NADPH + O2 + H+ + (5R)-Albaflavenol <=> 2 H2O + NADP + Albaflavenone  (cytosol)
   Genes: sals:SLNWT_2071 or sky:D0C37_09630 or salf:SMD44_05800

4. (+)-Epi-Isozizaene,Nadph:Oxygen Oxidoreductase (5R-Hydroxylating), EC 1.14.13.106
   NADPH + O2 + H+ + epi-Isozizaene <=> (5R)-Albaflavenol + H2O + NADP  (cytosol)
   Genes: sals:SLNWT_2071 or sky:D0C37_09630 or salf:SMD44_05800

5. (2E,6E)-Farnesyl-Diphosphate Diphosphate-Lyase [(E)-Beta-Farnesene-Forming], EC 4.2.3.47
   Farnesyldiphosphate => beta-Farnesene + PPi + H+  (cytosol)
   Genes: sals:SLNWT_2071 or sky:D0C37_09630 or salf:SMD44_05800

6. Pentalenene,Nadph:Oxygen 13-Oxidoreductase, EC 1.14.13.133
   Pentalenene + 2 NADPH + 2 O2 + 2 H+ <=> (1R,3aR,5aS,8aR)-1,7,7-trimethyl-1,2,3,3a,5a,6,7,8-octahydrocyclopenta[c]pentalene-4-carbaldehyde + 3 H2O + 2 NADP  (cytosol)
   Genes: sma:SAVERM_2999 or sci:B446_29700

7. squalene mutase (cyclizing), EC 4.2.1.129
   Supraene + H2O => 22-Hopanol  (cytosol)
   Genes: svl:Strvi_5132

8. squalene mutase (cyclizing), EC 5.4.99.17
   Supraene => Diploptene  (cytosol)
   Genes: svl:Strvi_5132

Subsystem: Sesquiterpenoid and triterpenoid biosynthesis